Squalene and cholesterol synthesis in Escherichia coli 89 0511
Subsystem of AGORA2 Escherichia coli 89 0511, a genome-scale metabolic model of Escherichia coli 89 0511, version 2.01. It holds 4 reactions and 7 genes.

reaction | equation | compartment | EC | gene rule | PMID
Diphosphomevalonate Decarboxylase, Cytosol | (R)-5-Diphosphomevalonate + ATP => ADP + CO2 + Isopentenyl diphosphate + phosphate | cytosol | - | WP_000137640.1 | -
Isopentenyl-Diphosphate D-Isomerase | Isopentenyl diphosphate <=> Dimethylallyl diphosphate | cytosol | 5.3.3.2 | BE19_RS07760 or WP_001192814.1 | -
(2E,6E)-farnesyl-diphosphate diphosphate-lyase(alpha-farnesene-forming) | Farnesyl diphosphate <=> alpha-Farnesene + Diphosphate | cytosol | - | WP_001297933.1 or BE19_RS10595 | -
Mevalonate Kinase (ATP) Cytosol | ATP + (R)-mevalonate => (R)-5-phosphonatomevalonate(3-) + ADP + H+ | cytosol | - | WP_001219315.1 or BE19_RS10460 | -

Genes: WP_000137640.1, WP_001297933.1, BE19_RS10595, BE19_RS07760, WP_001192814.1, WP_001219315.1, BE19_RS10460